ptrich_4.1 (samseaver/Biochem_Informed_Mechanistic_Gradient_Opt): Alanine, aspartate and glutamate metabolism
Organism: an organism or community that the file does not name
13 reactions and 21 genes.
The model file names no subsystems; reactions are grouped by the subsystem or pathway that their identifiers have in BiGG, VMH, KEGG or MetaCyc, so a group may be only a fragment of its pathway.

reaction | equation | compartment | EC | gene rule | PMID
L-glutamate:NAD+ oxidoreductase (transaminating) | NAD + 2 L-Glutamate -> NADH + 2-Oxoglutarate + L-Glutamine + H+ | stroma | 1.4.1.14 | Potri.015G017500 or Potri.012G011700 | -
L-Alanine:2-oxoglutarate aminotransferase | 2-Oxoglutarate + L-Alanine -> Pyruvate + L-Glutamate | stroma | 2.6.1.2 | Potri.010G045100 or Potri.008G187400 or Potri.001G162800 or Potri.003G072600 | -
L-Alanine:2-oxoglutarate aminotransferase | Pyruvate + L-Glutamate -> 2-Oxoglutarate + L-Alanine | stroma | 2.6.1.2 | - | -
L-Aspartate:2-oxoglutarate aminotransferase | 2-Oxoglutarate + L-Aspartate -> L-Glutamate + Oxaloacetate | stroma | 2.6.1.1 | Potri.005G079200 or Potri.006G260200 or Potri.007G088426 or Potri.006G241600 or Potri.018G022200 | -
L-Glutamate:ammonia ligase (ADP-forming) | ATP + NH3 + L-Glutamate -> ADP + Phosphate + L-Glutamine + H+ | stroma | 6.3.1.2 | Potri.010G029100 or Potri.008G200100 | -
L-aspartate:L-glutamine amido-ligase (AMP-forming) | H2O + ATP + L-Aspartate + L-Glutamine -> PPi + AMP + L-Glutamate + 2 H+ + L-Asparagine | stroma | 6.3.5.4 | Potri.001G278400 or Potri.009G072900 or Potri.005G075700 | -
L-Aspartate:2-oxoglutarate aminotransferase | L-Glutamate + Oxaloacetate -> 2-Oxoglutarate + L-Aspartate | stroma | 2.6.1.1 | - | -
L-glutamate:NAD+ oxidoreductase (transaminating) | NADH + 2-Oxoglutarate + L-Glutamine + H+ -> NAD + 2 L-Glutamate | stroma | 1.4.1.14 | - | -
L-Citrulline:L-aspartate ligase (AMP-forming) | ATP + L-Aspartate + Citrulline -> PPi + AMP + 2 H+ + L-Argininosuccinate | stroma | 6.3.4.5 | Potri.010G239000 or Potri.008G020200 | -
N-(L-Argininosuccinate) arginie-lyase | L-Argininosuccinate -> L-Arginine + Fumarate | stroma | 4.3.2.1 | Potri.002G106200 | -
N-(L-Argininosuccinate) arginie-lyase | L-Arginine + Fumarate -> L-Argininosuccinate | stroma | 4.3.2.1 | - | -
L-Alanine:glyoxylate aminotransferase | L-Alanine + Glyoxalate -> Pyruvate + Glycine | stroma | 2.6.1.44 | Potri.010G045100 or Potri.008G187400 or Potri.009G047700 or Potri.001G253300 | -
L-Alanine:glyoxylate aminotransferase | Pyruvate + Glycine -> L-Alanine + Glyoxalate | stroma | 2.6.1.44 | - | -

Genes: Potri.015G017500, Potri.012G011700, Potri.010G029100, Potri.008G200100, Potri.010G045100, Potri.008G187400, Potri.001G162800, Potri.003G072600, Potri.005G079200, Potri.006G260200, Potri.007G088426, Potri.006G241600, Potri.018G022200, Potri.009G047700, Potri.001G253300, Potri.001G278400, Potri.009G072900, Potri.005G075700, Potri.002G106200, Potri.010G239000, Potri.008G020200